Organism: Homo sapiens

Pathways:
De Novo Triacylglycerol Biosynthesis TG(24:1(15Z)/22:5(4Z,7Z,10Z,13Z,16Z)/20:4(5Z,8Z,11Z,14Z)) (SMP24040); De Novo Triacylglycerol Biosynthesis TG(24:1(15Z)/22:5(4Z,7Z,10Z,13Z,16Z)/20:4(8Z,11Z,14Z,17Z)) (SMP24046); De Novo Triacylglycerol Biosynthesis TG(24:1(15Z)/22:5(4Z,7Z,10Z,13Z,16Z)/20:5(5Z,8Z,11Z,14Z,17Z)) (SMP24047); De Novo Triacylglycerol Biosynthesis TG(24:1(15Z)/22:5(4Z,7Z,10Z,13Z,16Z)/22:2(13Z,16Z)) (SMP24041); De Novo Triacylglycerol Biosynthesis TG(24:1(15Z)/22:5(4Z,7Z,10Z,13Z,16Z)/22:4(7Z,10Z,13Z,16Z)) (SMP24042); De Novo Triacylglycerol Biosynthesis TG(24:1(15Z)/22:5(4Z,7Z,10Z,13Z,16Z)/22:5(4Z,7Z,10Z,13Z,16Z)) (SMP24043); De Novo Triacylglycerol Biosynthesis TG(24:1(15Z)/22:5(4Z,7Z,10Z,13Z,16Z)/22:5(7Z,10Z,13Z,16Z,19Z)) (SMP24048); De Novo Triacylglycerol Biosynthesis TG(24:1(15Z)/22:5(4Z,7Z,10Z,13Z,16Z)/22:6(4Z,7Z,10Z,13Z,16Z,19Z)) (SMP24049); De Novo Triacylglycerol Biosynthesis TG(24:1(15Z)/22:5(4Z,7Z,10Z,13Z,16Z)/24:1(15Z)) (SMP24037); De Novo Triacylglycerol Biosynthesis TG(24:1(15Z)/22:5(7Z,10Z,13Z,16Z,19Z)/18:2(9Z,12Z)) (SMP24103); De Novo Triacylglycerol Biosynthesis TG(24:1(15Z)/22:5(7Z,10Z,13Z,16Z,19Z)/18:3(6Z,9Z,12Z)) (SMP24104); De Novo Triacylglycerol Biosynthesis TG(24:1(15Z)/22:5(7Z,10Z,13Z,16Z,19Z)/18:3(9Z,12Z,15Z)) (SMP24109); De Novo Triacylglycerol Biosynthesis TG(24:1(15Z)/22:5(7Z,10Z,13Z,16Z,19Z)/18:4(6Z,9Z,12Z,15Z)) (SMP24110); De Novo Triacylglycerol Biosynthesis TG(24:1(15Z)/22:5(7Z,10Z,13Z,16Z,19Z)/20:2(11Z,14Z)) (SMP37143); De Novo Triacylglycerol Biosynthesis TG(24:1(15Z)/22:5(7Z,10Z,13Z,16Z,19Z)/20:3(8Z,11Z,14Z)) (SMP37144); De Novo Triacylglycerol Biosynthesis TG(24:1(15Z)/22:5(7Z,10Z,13Z,16Z,19Z)/20:4(5Z,8Z,11Z,14Z)) (SMP24105); De Novo Triacylglycerol Biosynthesis TG(24:1(15Z)/22:5(7Z,10Z,13Z,16Z,19Z)/20:4(8Z,11Z,14Z,17Z)) (SMP24111); De Novo Triacylglycerol Biosynthesis TG(24:1(15Z)/22:5(7Z,10Z,13Z,16Z,19Z)/20:5(5Z,8Z,11Z,14Z,17Z)) (SMP24112); De Novo Triacylglycerol Biosynthesis TG(24:1(15Z)/22:5(7Z,10Z,13Z,16Z,19Z)/22:2(13Z,16Z)) (SMP24106); De Novo Triacylglycerol Biosynthesis TG(24:1(15Z)/22:5(7Z,10Z,13Z,16Z,19Z)/22:4(7Z,10Z,13Z,16Z)) (SMP24107); De Novo Triacylglycerol Biosynthesis TG(24:1(15Z)/22:5(7Z,10Z,13Z,16Z,19Z)/22:5(4Z,7Z,10Z,13Z,16Z)) (SMP24108); De Novo Triacylglycerol Biosynthesis TG(24:1(15Z)/22:5(7Z,10Z,13Z,16Z,19Z)/22:5(7Z,10Z,13Z,16Z,19Z)) (SMP24113); De Novo Triacylglycerol Biosynthesis TG(24:1(15Z)/22:5(7Z,10Z,13Z,16Z,19Z)/22:6(4Z,7Z,10Z,13Z,16Z,19Z)) (SMP24114); De Novo Triacylglycerol Biosynthesis TG(24:1(15Z)/22:5(7Z,10Z,13Z,16Z,19Z)/24:1(15Z)) (SMP24102); De Novo Triacylglycerol Biosynthesis TG(24:1(15Z)/22:6(4Z,7Z,10Z,13Z,16Z,19Z)/18:2(9Z,12Z)) (SMP24116); De Novo Triacylglycerol Biosynthesis TG(24:1(15Z)/22:6(4Z,7Z,10Z,13Z,16Z,19Z)/18:3(6Z,9Z,12Z)) (SMP24117); De Novo Triacylglycerol Biosynthesis TG(24:1(15Z)/22:6(4Z,7Z,10Z,13Z,16Z,19Z)/18:3(9Z,12Z,15Z)) (SMP24122); De Novo Triacylglycerol Biosynthesis TG(24:1(15Z)/22:6(4Z,7Z,10Z,13Z,16Z,19Z)/18:4(6Z,9Z,12Z,15Z)) (SMP24123); De Novo Triacylglycerol Biosynthesis TG(24:1(15Z)/22:6(4Z,7Z,10Z,13Z,16Z,19Z)/20:2(11Z,14Z)) (SMP37145); De Novo Triacylglycerol Biosynthesis TG(24:1(15Z)/22:6(4Z,7Z,10Z,13Z,16Z,19Z)/20:3(8Z,11Z,14Z)) (SMP37146); De Novo Triacylglycerol Biosynthesis TG(24:1(15Z)/22:6(4Z,7Z,10Z,13Z,16Z,19Z)/20:4(5Z,8Z,11Z,14Z)) (SMP24118); De Novo Triacylglycerol Biosynthesis TG(24:1(15Z)/22:6(4Z,7Z,10Z,13Z,16Z,19Z)/20:4(8Z,11Z,14Z,17Z)) (SMP24124); De Novo Triacylglycerol Biosynthesis TG(24:1(15Z)/22:6(4Z,7Z,10Z,13Z,16Z,19Z)/20:5(5Z,8Z,11Z,14Z,17Z)) (SMP24125); De Novo Triacylglycerol Biosynthesis TG(24:1(15Z)/22:6(4Z,7Z,10Z,13Z,16Z,19Z)/22:2(13Z,16Z)) (SMP24119); De Novo Triacylglycerol Biosynthesis TG(24:1(15Z)/22:6(4Z,7Z,10Z,13Z,16Z,19Z)/22:4(7Z,10Z,13Z,16Z)) (SMP24120); De Novo Triacylglycerol Biosynthesis TG(24:1(15Z)/22:6(4Z,7Z,10Z,13Z,16Z,19Z)/22:5(4Z,7Z,10Z,13Z,16Z)) (SMP24121); De Novo Triacylglycerol Biosynthesis TG(24:1(15Z)/22:6(4Z,7Z,10Z,13Z,16Z,19Z)/22:5(7Z,10Z,13Z,16Z,19Z)) (SMP24126); De Novo Triacylglycerol Biosynthesis TG(24:1(15Z)/22:6(4Z,7Z,10Z,13Z,16Z,19Z)/22:6(4Z,7Z,10Z,13Z,16Z,19Z)) (SMP24127); De Novo Triacylglycerol Biosynthesis TG(24:1(15Z)/22:6(4Z,7Z,10Z,13Z,16Z,19Z)/24:1(15Z)) (SMP24115); De Novo Triacylglycerol Biosynthesis TG(24:1(15Z)/24:0/18:2(9Z,12Z)) (SMP23856); De Novo Triacylglycerol Biosynthesis TG(24:1(15Z)/24:0/18:3(6Z,9Z,12Z)) (SMP23857); De Novo Triacylglycerol Biosynthesis TG(24:1(15Z)/24:0/18:3(9Z,12Z,15Z)) (SMP23862); De Novo Triacylglycerol Biosynthesis TG(24:1(15Z)/24:0/18:4(6Z,9Z,12Z,15Z)) (SMP23863); De Novo Triacylglycerol Biosynthesis TG(24:1(15Z)/24:0/20:2(11Z,14Z)) (SMP37147); De Novo Triacylglycerol Biosynthesis TG(24:1(15Z)/24:0/20:3(8Z,11Z,14Z)) (SMP37148); De Novo Triacylglycerol Biosynthesis TG(24:1(15Z)/24:0/20:4(5Z,8Z,11Z,14Z)) (SMP23858); De Novo Triacylglycerol Biosynthesis TG(24:1(15Z)/24:0/20:4(8Z,11Z,14Z,17Z)) (SMP23864); De Novo Triacylglycerol Biosynthesis TG(24:1(15Z)/24:0/20:5(5Z,8Z,11Z,14Z,17Z)) (SMP23865); De Novo Triacylglycerol Biosynthesis TG(24:1(15Z)/24:0/22:2(13Z,16Z)) (SMP23859); De Novo Triacylglycerol Biosynthesis TG(24:1(15Z)/24:0/22:4(7Z,10Z,13Z,16Z)) (SMP23860); De Novo Triacylglycerol Biosynthesis TG(24:1(15Z)/24:0/22:5(4Z,7Z,10Z,13Z,16Z)) (SMP23861); De Novo Triacylglycerol Biosynthesis TG(24:1(15Z)/24:0/22:5(7Z,10Z,13Z,16Z,19Z)) (SMP23866); De Novo Triacylglycerol Biosynthesis TG(24:1(15Z)/24:0/22:6(4Z,7Z,10Z,13Z,16Z,19Z)) (SMP23867); De Novo Triacylglycerol Biosynthesis TG(24:1(15Z)/24:0/24:1(15Z)) (SMP23855); De Novo Triacylglycerol Biosynthesis TG(24:1(15Z)/24:1(15Z)/18:2(9Z,12Z)) (SMP23960); De Novo Triacylglycerol Biosynthesis TG(24:1(15Z)/24:1(15Z)/18:3(6Z,9Z,12Z)) (SMP23961); De Novo Triacylglycerol Biosynthesis TG(24:1(15Z)/24:1(15Z)/18:3(9Z,12Z,15Z)) (SMP23966); De Novo Triacylglycerol Biosynthesis TG(24:1(15Z)/24:1(15Z)/18:4(6Z,9Z,12Z,15Z)) (SMP23967); De Novo Triacylglycerol Biosynthesis TG(24:1(15Z)/24:1(15Z)/20:2(11Z,14Z)) (SMP37149); De Novo Triacylglycerol Biosynthesis TG(24:1(15Z)/24:1(15Z)/20:3(8Z,11Z,14Z)) (SMP37150); De Novo Triacylglycerol Biosynthesis TG(24:1(15Z)/24:1(15Z)/20:4(5Z,8Z,11Z,14Z)) (SMP23962); De Novo Triacylglycerol Biosynthesis TG(24:1(15Z)/24:1(15Z)/20:4(8Z,11Z,14Z,17Z)) (SMP23968); De Novo Triacylglycerol Biosynthesis TG(24:1(15Z)/24:1(15Z)/20:5(5Z,8Z,11Z,14Z,17Z)) (SMP23969); De Novo Triacylglycerol Biosynthesis TG(24:1(15Z)/24:1(15Z)/22:2(13Z,16Z)) (SMP23963); De Novo Triacylglycerol Biosynthesis TG(24:1(15Z)/24:1(15Z)/22:4(7Z,10Z,13Z,16Z)) (SMP23964); De Novo Triacylglycerol Biosynthesis TG(24:1(15Z)/24:1(15Z)/22:5(4Z,7Z,10Z,13Z,16Z)) (SMP23965); De Novo Triacylglycerol Biosynthesis TG(24:1(15Z)/24:1(15Z)/22:5(7Z,10Z,13Z,16Z,19Z)) (SMP23970); De Novo Triacylglycerol Biosynthesis TG(24:1(15Z)/24:1(15Z)/22:6(4Z,7Z,10Z,13Z,16Z,19Z)) (SMP23971); De Novo Triacylglycerol Biosynthesis TG(24:1(15Z)/24:1(15Z)/24:1(15Z)) (SMP23959); De Novo Triacylglycerol Biosynthesis TG(8:0/10:0/10:0) (SMP26796); De Novo Triacylglycerol Biosynthesis TG(8:0/10:0/12:0) (SMP26860); De Novo Triacylglycerol Biosynthesis TG(8:0/10:0/13:0) (SMP26850); De Novo Triacylglycerol Biosynthesis TG(8:0/10:0/14:0) (SMP26710); De Novo Triacylglycerol Biosynthesis TG(8:0/10:0/15:0) (SMP26762); De Novo Triacylglycerol Biosynthesis TG(8:0/10:0/16:0) (SMP26859); De Novo Triacylglycerol Biosynthesis TG(8:0/10:0/17:0) (SMP26896); De Novo Triacylglycerol Biosynthesis TG(8:0/10:0/18:0) (SMP26798); De Novo Triacylglycerol Biosynthesis TG(8:0/10:0/19:0) (SMP26789); De Novo Triacylglycerol Biosynthesis TG(8:0/10:0/20:0) (SMP26911); De Novo Triacylglycerol Biosynthesis TG(8:0/10:0/21:0) (SMP26926); De Novo Triacylglycerol Biosynthesis TG(8:0/10:0/22:0) (SMP26947); De Novo Triacylglycerol Biosynthesis TG(8:0/10:0/a-13:0) (SMP37151); De Novo Triacylglycerol Biosynthesis TG(8:0/10:0/a-15:0) (SMP37152); De Novo Triacylglycerol Biosynthesis TG(8:0/10:0/a-17:0) (SMP37153); De Novo Triacylglycerol Biosynthesis TG(8:0/10:0/a-21:0) (SMP37154); De Novo Triacylglycerol Biosynthesis TG(8:0/10:0/a-25:0) (SMP37155); De Novo Triacylglycerol Biosynthesis TG(8:0/10:0/i-12:0) (SMP37156); De Novo Triacylglycerol Biosynthesis TG(8:0/10:0/i-13:0) (SMP37157); De Novo Triacylglycerol Biosynthesis TG(8:0/10:0/i-14:0) (SMP37158); De Novo Triacylglycerol Biosynthesis TG(8:0/10:0/i-15:0) (SMP37159); De Novo Triacylglycerol Biosynthesis TG(8:0/10:0/i-16:0) (SMP37160); De Novo Triacylglycerol Biosynthesis TG(8:0/10:0/i-17:0) (SMP37161); De Novo Triacylglycerol Biosynthesis TG(8:0/10:0/i-18:0) (SMP37162); De Novo Triacylglycerol Biosynthesis TG(8:0/10:0/i-19:0) (SMP37163); De Novo Triacylglycerol Biosynthesis TG(8:0/10:0/i-20:0) (SMP37164); De Novo Triacylglycerol Biosynthesis TG(8:0/10:0/i-21:0) (SMP37165); De Novo Triacylglycerol Biosynthesis TG(8:0/10:0/i-22:0) (SMP37166); De Novo Triacylglycerol Biosynthesis TG(8:0/10:0/i-24:0) (SMP37167); De Novo Triacylglycerol Biosynthesis TG(8:0/12:0/10:0) (SMP26638); De Novo Triacylglycerol Biosynthesis TG(8:0/12:0/12:0) (SMP26778); De Novo Triacylglycerol Biosynthesis TG(8:0/12:0/13:0) (SMP26697); De Novo Triacylglycerol Biosynthesis TG(8:0/12:0/14:0) (SMP26900); De Novo Triacylglycerol Biosynthesis TG(8:0/12:0/15:0) (SMP26825); De Novo Triacylglycerol Biosynthesis TG(8:0/12:0/16:0) (SMP26649); De Novo Triacylglycerol Biosynthesis TG(8:0/12:0/17:0) (SMP26862); De Novo Triacylglycerol Biosynthesis TG(8:0/12:0/18:0) (SMP26897); De Novo Triacylglycerol Biosynthesis TG(8:0/12:0/19:0) (SMP26674); De Novo Triacylglycerol Biosynthesis TG(8:0/12:0/20:0) (SMP26732); De Novo Triacylglycerol Biosynthesis TG(8:0/12:0/21:0) (SMP26662); De Novo Triacylglycerol Biosynthesis TG(8:0/12:0/22:0) (SMP26846); De Novo Triacylglycerol Biosynthesis TG(8:0/12:0/a-13:0) (SMP37168); De Novo Triacylglycerol Biosynthesis TG(8:0/12:0/a-15:0) (SMP37169); De Novo Triacylglycerol Biosynthesis TG(8:0/12:0/a-17:0) (SMP37170); De Novo Triacylglycerol Biosynthesis TG(8:0/12:0/a-21:0) (SMP37171); De Novo Triacylglycerol Biosynthesis TG(8:0/12:0/a-25:0) (SMP37172); De Novo Triacylglycerol Biosynthesis TG(8:0/12:0/i-12:0) (SMP37173); De Novo Triacylglycerol Biosynthesis TG(8:0/12:0/i-13:0) (SMP37174); De Novo Triacylglycerol Biosynthesis TG(8:0/12:0/i-14:0) (SMP37175); De Novo Triacylglycerol Biosynthesis TG(8:0/12:0/i-15:0) (SMP37176); De Novo Triacylglycerol Biosynthesis TG(8:0/12:0/i-16:0) (SMP37177); De Novo Triacylglycerol Biosynthesis TG(8:0/12:0/i-17:0) (SMP37178); De Novo Triacylglycerol Biosynthesis TG(8:0/12:0/i-18:0) (SMP37179); De Novo Triacylglycerol Biosynthesis TG(8:0/12:0/i-19:0) (SMP37180); De Novo Triacylglycerol Biosynthesis TG(8:0/12:0/i-20:0) (SMP37181); De Novo Triacylglycerol Biosynthesis TG(8:0/12:0/i-21:0) (SMP37182); De Novo Triacylglycerol Biosynthesis TG(8:0/12:0/i-22:0) (SMP37183); De Novo Triacylglycerol Biosynthesis TG(8:0/12:0/i-24:0) (SMP37184); De Novo Triacylglycerol Biosynthesis TG(8:0/13:0/10:0) (SMP26887); De Novo Triacylglycerol Biosynthesis TG(8:0/13:0/12:0) (SMP26668); De Novo Triacylglycerol Biosynthesis TG(8:0/13:0/13:0) (SMP26770); De Novo Triacylglycerol Biosynthesis TG(8:0/13:0/14:0) (SMP26679); De Novo Triacylglycerol Biosynthesis TG(8:0/13:0/15:0) (SMP26637); De Novo Triacylglycerol Biosynthesis TG(8:0/13:0/16:0) (SMP26889); De Novo Triacylglycerol Biosynthesis TG(8:0/13:0/17:0) (SMP26681); De Novo Triacylglycerol Biosynthesis TG(8:0/13:0/18:0) (SMP26855); De Novo Triacylglycerol Biosynthesis TG(8:0/13:0/19:0) (SMP26772); De Novo Triacylglycerol Biosynthesis TG(8:0/13:0/20:0) (SMP26805); De Novo Triacylglycerol Biosynthesis TG(8:0/13:0/21:0) (SMP26748); De Novo Triacylglycerol Biosynthesis TG(8:0/13:0/22:0) (SMP26851); De Novo Triacylglycerol Biosynthesis TG(8:0/13:0/a-13:0) (SMP37185); De Novo Triacylglycerol Biosynthesis TG(8:0/13:0/a-15:0) (SMP37186); De Novo Triacylglycerol Biosynthesis TG(8:0/13:0/a-17:0) (SMP37187); De Novo Triacylglycerol Biosynthesis TG(8:0/13:0/a-21:0) (SMP37188); De Novo Triacylglycerol Biosynthesis TG(8:0/13:0/a-25:0) (SMP37189); De Novo Triacylglycerol Biosynthesis TG(8:0/13:0/i-12:0) (SMP37190); De Novo Triacylglycerol Biosynthesis TG(8:0/13:0/i-13:0) (SMP37191); De Novo Triacylglycerol Biosynthesis TG(8:0/13:0/i-14:0) (SMP37192); De Novo Triacylglycerol Biosynthesis TG(8:0/13:0/i-15:0) (SMP37193); De Novo Triacylglycerol Biosynthesis TG(8:0/13:0/i-16:0) (SMP37194); De Novo Triacylglycerol Biosynthesis TG(8:0/13:0/i-17:0) (SMP37195); De Novo Triacylglycerol Biosynthesis TG(8:0/13:0/i-18:0) (SMP37196); De Novo Triacylglycerol Biosynthesis TG(8:0/13:0/i-19:0) (SMP37197); De Novo Triacylglycerol Biosynthesis TG(8:0/13:0/i-20:0) (SMP37198); De Novo Triacylglycerol Biosynthesis TG(8:0/13:0/i-21:0) (SMP37199); De Novo Triacylglycerol Biosynthesis TG(8:0/13:0/i-22:0) (SMP37200); De Novo Triacylglycerol Biosynthesis TG(8:0/13:0/i-24:0) (SMP37201); De Novo Triacylglycerol Biosynthesis TG(8:0/14:0/10:0) (SMP26661); De Novo Triacylglycerol Biosynthesis TG(8:0/14:0/12:0) (SMP26706); De Novo Triacylglycerol Biosynthesis TG(8:0/14:0/13:0) (SMP26868); De Novo Triacylglycerol Biosynthesis TG(8:0/14:0/14:0) (SMP26891); De Novo Triacylglycerol Biosynthesis TG(8:0/14:0/15:0) (SMP26875); De Novo Triacylglycerol Biosynthesis TG(8:0/14:0/16:0) (SMP26779); De Novo Triacylglycerol Biosynthesis TG(8:0/14:0/17:0) (SMP26746); De Novo Triacylglycerol Biosynthesis TG(8:0/14:0/18:0) (SMP26808); De Novo Triacylglycerol Biosynthesis TG(8:0/14:0/19:0) (SMP26836); De Novo Triacylglycerol Biosynthesis TG(8:0/14:0/20:0) (SMP26931); De Novo Triacylglycerol Biosynthesis TG(8:0/14:0/21:0) (SMP26865); De Novo Triacylglycerol Biosynthesis TG(8:0/14:0/22:0) (SMP26727); De Novo Triacylglycerol Biosynthesis TG(8:0/14:0/a-13:0) (SMP37202); De Novo Triacylglycerol Biosynthesis TG(8:0/14:0/a-15:0) (SMP37203); De Novo Triacylglycerol Biosynthesis TG(8:0/14:0/a-17:0) (SMP37204); De Novo Triacylglycerol Biosynthesis TG(8:0/14:0/a-21:0) (SMP37205); De Novo Triacylglycerol Biosynthesis TG(8:0/14:0/a-25:0) (SMP37206); De Novo Triacylglycerol Biosynthesis TG(8:0/14:0/i-12:0) (SMP37207); De Novo Triacylglycerol Biosynthesis TG(8:0/14:0/i-13:0) (SMP37208); De Novo Triacylglycerol Biosynthesis TG(8:0/14:0/i-14:0) (SMP37209); De Novo Triacylglycerol Biosynthesis TG(8:0/14:0/i-15:0) (SMP37210); De Novo Triacylglycerol Biosynthesis TG(8:0/14:0/i-16:0) (SMP37211); De Novo Triacylglycerol Biosynthesis TG(8:0/14:0/i-17:0) (SMP37212); De Novo Triacylglycerol Biosynthesis TG(8:0/14:0/i-18:0) (SMP37213); De Novo Triacylglycerol Biosynthesis TG(8:0/14:0/i-19:0) (SMP37214); De Novo Triacylglycerol Biosynthesis TG(8:0/14:0/i-20:0) (SMP37215); De Novo Triacylglycerol Biosynthesis TG(8:0/14:0/i-21:0) (SMP37216); De Novo Triacylglycerol Biosynthesis TG(8:0/14:0/i-22:0) (SMP37217); De Novo Triacylglycerol Biosynthesis TG(8:0/14:0/i-24:0) (SMP37218); De Novo Triacylglycerol Biosynthesis TG(8:0/15:0/10:0) (SMP26881); De Novo Triacylglycerol Biosynthesis TG(8:0/15:0/12:0) (SMP26734); De Novo Triacylglycerol Biosynthesis TG(8:0/15:0/13:0) (SMP26882); De Novo Triacylglycerol Biosynthesis TG(8:0/15:0/14:0) (SMP26922); De Novo Triacylglycerol Biosynthesis TG(8:0/15:0/15:0) (SMP26874); De Novo Triacylglycerol Biosynthesis TG(8:0/15:0/16:0) (SMP26839); De Novo Triacylglycerol Biosynthesis TG(8:0/15:0/17:0) (SMP26787); De Novo Triacylglycerol Biosynthesis TG(8:0/15:0/18:0) (SMP26884); De Novo Triacylglycerol Biosynthesis TG(8:0/15:0/19:0) (SMP26925); De Novo Triacylglycerol Biosynthesis TG(8:0/15:0/20:0) (SMP26940); De Novo Triacylglycerol Biosynthesis TG(8:0/15:0/21:0) (SMP26700); De Novo Triacylglycerol Biosynthesis TG(8:0/15:0/22:0) (SMP26722); De Novo Triacylglycerol Biosynthesis TG(8:0/15:0/a-13:0) (SMP37219); De Novo Triacylglycerol Biosynthesis TG(8:0/15:0/a-15:0) (SMP37220); De Novo Triacylglycerol Biosynthesis TG(8:0/15:0/a-17:0) (SMP37221); De Novo Triacylglycerol Biosynthesis TG(8:0/15:0/a-21:0) (SMP37222); De Novo Triacylglycerol Biosynthesis TG(8:0/15:0/a-25:0) (SMP37223); De Novo Triacylglycerol Biosynthesis TG(8:0/15:0/i-12:0) (SMP37224); De Novo Triacylglycerol Biosynthesis TG(8:0/15:0/i-13:0) (SMP37225); De Novo Triacylglycerol Biosynthesis TG(8:0/15:0/i-14:0) (SMP37226); De Novo Triacylglycerol Biosynthesis TG(8:0/15:0/i-15:0) (SMP37227); De Novo Triacylglycerol Biosynthesis TG(8:0/15:0/i-16:0) (SMP37228); De Novo Triacylglycerol Biosynthesis TG(8:0/15:0/i-17:0) (SMP37229); De Novo Triacylglycerol Biosynthesis TG(8:0/15:0/i-18:0) (SMP37230); De Novo Triacylglycerol Biosynthesis TG(8:0/15:0/i-19:0) (SMP37231); De Novo Triacylglycerol Biosynthesis TG(8:0/15:0/i-20:0) (SMP37232); De Novo Triacylglycerol Biosynthesis TG(8:0/15:0/i-21:0) (SMP37233); De Novo Triacylglycerol Biosynthesis TG(8:0/15:0/i-22:0) (SMP37234); De Novo Triacylglycerol Biosynthesis TG(8:0/15:0/i-24:0) (SMP37235); De Novo Triacylglycerol Biosynthesis TG(8:0/16:0/10:0) (SMP26804); De Novo Triacylglycerol Biosynthesis TG(8:0/16:0/12:0) (SMP26741); De Novo Triacylglycerol Biosynthesis TG(8:0/16:0/13:0) (SMP26812); De Novo Triacylglycerol Biosynthesis TG(8:0/16:0/14:0) (SMP26648); De Novo Triacylglycerol Biosynthesis TG(8:0/16:0/15:0) (SMP26757); De Novo Triacylglycerol Biosynthesis TG(8:0/16:0/16:0) (SMP26776); De Novo Triacylglycerol Biosynthesis TG(8:0/16:0/17:0) (SMP26902); De Novo Triacylglycerol Biosynthesis TG(8:0/16:0/18:0) (SMP26705); De Novo Triacylglycerol Biosynthesis TG(8:0/16:0/19:0) (SMP26641); De Novo Triacylglycerol Biosynthesis TG(8:0/16:0/20:0) (SMP26930); De Novo Triacylglycerol Biosynthesis TG(8:0/16:0/21:0) (SMP26659); De Novo Triacylglycerol Biosynthesis TG(8:0/16:0/22:0) (SMP26908); De Novo Triacylglycerol Biosynthesis TG(8:0/16:0/a-13:0) (SMP37236); De Novo Triacylglycerol Biosynthesis TG(8:0/16:0/a-15:0) (SMP37237); De Novo Triacylglycerol Biosynthesis TG(8:0/16:0/a-17:0) (SMP37238); De Novo Triacylglycerol Biosynthesis TG(8:0/16:0/a-21:0) (SMP37239); De Novo Triacylglycerol Biosynthesis TG(8:0/16:0/a-25:0) (SMP37240); De Novo Triacylglycerol Biosynthesis TG(8:0/16:0/i-12:0) (SMP37241); De Novo Triacylglycerol Biosynthesis TG(8:0/16:0/i-13:0) (SMP37242); De Novo Triacylglycerol Biosynthesis TG(8:0/16:0/i-14:0) (SMP37243); De Novo Triacylglycerol Biosynthesis TG(8:0/16:0/i-15:0) (SMP37244); De Novo Triacylglycerol Biosynthesis TG(8:0/16:0/i-16:0) (SMP37245); De Novo Triacylglycerol Biosynthesis TG(8:0/16:0/i-17:0) (SMP37246); De Novo Triacylglycerol Biosynthesis TG(8:0/16:0/i-18:0) (SMP37247); De Novo Triacylglycerol Biosynthesis TG(8:0/16:0/i-19:0) (SMP37248); De Novo Triacylglycerol Biosynthesis TG(8:0/16:0/i-20:0) (SMP37249); De Novo Triacylglycerol Biosynthesis TG(8:0/16:0/i-21:0) (SMP37250); De Novo Triacylglycerol Biosynthesis TG(8:0/16:0/i-22:0) (SMP37251); De Novo Triacylglycerol Biosynthesis TG(8:0/16:0/i-24:0) (SMP37252); De Novo Triacylglycerol Biosynthesis TG(8:0/17:0/10:0) (SMP26768); De Novo Triacylglycerol Biosynthesis TG(8:0/17:0/12:0) (SMP26819); De Novo Triacylglycerol Biosynthesis TG(8:0/17:0/13:0) (SMP26728); De Novo Triacylglycerol Biosynthesis TG(8:0/17:0/14:0) (SMP26810); De Novo Triacylglycerol Biosynthesis TG(8:0/17:0/15:0) (SMP26807); De Novo Triacylglycerol Biosynthesis TG(8:0/17:0/16:0) (SMP26876); De Novo Triacylglycerol Biosynthesis TG(8:0/17:0/17:0) (SMP26802); De Novo Triacylglycerol Biosynthesis TG(8:0/17:0/18:0) (SMP26797); De Novo Triacylglycerol Biosynthesis TG(8:0/17:0/19:0) (SMP26738); De Novo Triacylglycerol Biosynthesis TG(8:0/17:0/20:0) (SMP26647); De Novo Triacylglycerol Biosynthesis TG(8:0/17:0/21:0) (SMP26724); De Novo Triacylglycerol Biosynthesis TG(8:0/17:0/22:0) (SMP26769); De Novo Triacylglycerol Biosynthesis TG(8:0/17:0/a-13:0) (SMP37253); De Novo Triacylglycerol Biosynthesis TG(8:0/17:0/a-15:0) (SMP37254); De Novo Triacylglycerol Biosynthesis TG(8:0/17:0/a-17:0) (SMP37255); De Novo Triacylglycerol Biosynthesis TG(8:0/17:0/a-21:0) (SMP37256); De Novo Triacylglycerol Biosynthesis TG(8:0/17:0/a-25:0) (SMP37257); De Novo Triacylglycerol Biosynthesis TG(8:0/17:0/i-12:0) (SMP37258); De Novo Triacylglycerol Biosynthesis TG(8:0/17:0/i-13:0) (SMP37259); De Novo Triacylglycerol Biosynthesis TG(8:0/17:0/i-14:0) (SMP37260); De Novo Triacylglycerol Biosynthesis TG(8:0/17:0/i-15:0) (SMP37261); De Novo Triacylglycerol Biosynthesis TG(8:0/17:0/i-16:0) (SMP37262); De Novo Triacylglycerol Biosynthesis TG(8:0/17:0/i-17:0) (SMP37263); De Novo Triacylglycerol Biosynthesis TG(8:0/17:0/i-18:0) (SMP37264); De Novo Triacylglycerol Biosynthesis TG(8:0/17:0/i-19:0) (SMP37265); De Novo Triacylglycerol Biosynthesis TG(8:0/17:0/i-20:0) (SMP37266); De Novo Triacylglycerol Biosynthesis TG(8:0/17:0/i-21:0) (SMP37267); De Novo Triacylglycerol Biosynthesis TG(8:0/17:0/i-22:0) (SMP37268); De Novo Triacylglycerol Biosynthesis TG(8:0/17:0/i-24:0) (SMP37269); De Novo Triacylglycerol Biosynthesis TG(8:0/18:0/10:0) (SMP26799); De Novo Triacylglycerol Biosynthesis TG(8:0/18:0/12:0) (SMP26937); De Novo Triacylglycerol Biosynthesis TG(8:0/18:0/13:0) (SMP26838); De Novo Triacylglycerol Biosynthesis TG(8:0/18:0/14:0) (SMP26894); De Novo Triacylglycerol Biosynthesis TG(8:0/18:0/15:0) (SMP26777); De Novo Triacylglycerol Biosynthesis TG(8:0/18:0/16:0) (SMP26921); De Novo Triacylglycerol Biosynthesis TG(8:0/18:0/17:0) (SMP26658); De Novo Triacylglycerol Biosynthesis TG(8:0/18:0/18:0) (SMP26830); De Novo Triacylglycerol Biosynthesis TG(8:0/18:0/19:0) (SMP26880); De Novo Triacylglycerol Biosynthesis TG(8:0/18:0/20:0) (SMP26702); De Novo Triacylglycerol Biosynthesis TG(8:0/18:0/21:0) (SMP26767); De Novo Triacylglycerol Biosynthesis TG(8:0/18:0/22:0) (SMP26714); De Novo Triacylglycerol Biosynthesis TG(8:0/18:0/a-13:0) (SMP37270); De Novo Triacylglycerol Biosynthesis TG(8:0/18:0/a-15:0) (SMP37271); De Novo Triacylglycerol Biosynthesis TG(8:0/18:0/a-17:0) (SMP37272); De Novo Triacylglycerol Biosynthesis TG(8:0/18:0/a-21:0) (SMP37273); De Novo Triacylglycerol Biosynthesis TG(8:0/18:0/a-25:0) (SMP37274); De Novo Triacylglycerol Biosynthesis TG(8:0/18:0/i-12:0) (SMP37275); De Novo Triacylglycerol Biosynthesis TG(8:0/18:0/i-13:0) (SMP37276); De Novo Triacylglycerol Biosynthesis TG(8:0/18:0/i-14:0) (SMP37277); De Novo Triacylglycerol Biosynthesis TG(8:0/18:0/i-15:0) (SMP37278); De Novo Triacylglycerol Biosynthesis TG(8:0/18:0/i-16:0) (SMP37279); De Novo Triacylglycerol Biosynthesis TG(8:0/18:0/i-17:0) (SMP37280); De Novo Triacylglycerol Biosynthesis TG(8:0/18:0/i-18:0) (SMP37281); De Novo Triacylglycerol Biosynthesis TG(8:0/18:0/i-19:0) (SMP37282); De Novo Triacylglycerol Biosynthesis TG(8:0/18:0/i-20:0) (SMP37283); De Novo Triacylglycerol Biosynthesis TG(8:0/18:0/i-21:0) (SMP37284); De Novo Triacylglycerol Biosynthesis TG(8:0/18:0/i-22:0) (SMP37285); De Novo Triacylglycerol Biosynthesis TG(8:0/18:0/i-24:0) (SMP37286); De Novo Triacylglycerol Biosynthesis TG(8:0/19:0/10:0) (SMP26723); De Novo Triacylglycerol Biosynthesis TG(8:0/19:0/12:0) (SMP26639); De Novo Triacylglycerol Biosynthesis TG(8:0/19:0/13:0) (SMP26946); De Novo Triacylglycerol Biosynthesis TG(8:0/19:0/14:0) (SMP26765); De Novo Triacylglycerol Biosynthesis TG(8:0/19:0/15:0) (SMP26739); De Novo Triacylglycerol Biosynthesis TG(8:0/19:0/16:0) (SMP26737); De Novo Triacylglycerol Biosynthesis TG(8:0/19:0/17:0) (SMP26730); De Novo Triacylglycerol Biosynthesis TG(8:0/19:0/18:0) (SMP26877); De Novo Triacylglycerol Biosynthesis TG(8:0/19:0/19:0) (SMP26907); De Novo Triacylglycerol Biosynthesis TG(8:0/19:0/20:0) (SMP26821); De Novo Triacylglycerol Biosynthesis TG(8:0/19:0/21:0) (SMP26671); De Novo Triacylglycerol Biosynthesis TG(8:0/19:0/22:0) (SMP26858); De Novo Triacylglycerol Biosynthesis TG(8:0/19:0/a-13:0) (SMP37287); De Novo Triacylglycerol Biosynthesis TG(8:0/19:0/a-15:0) (SMP37288); De Novo Triacylglycerol Biosynthesis TG(8:0/19:0/a-17:0) (SMP37289); De Novo Triacylglycerol Biosynthesis TG(8:0/19:0/a-21:0) (SMP37290); De Novo Triacylglycerol Biosynthesis TG(8:0/19:0/a-25:0) (SMP37291); De Novo Triacylglycerol Biosynthesis TG(8:0/19:0/i-12:0) (SMP37292); De Novo Triacylglycerol Biosynthesis TG(8:0/19:0/i-13:0) (SMP37293)

Protein: Glycerol-3-phosphate acyltransferase 1, mitochondrial (gene GPAM, UniProt Q9HCL2, HMDBP00838, locus 10q25.2); also called GPAT-1 (part 143 of 163)